Metabolic pathways - Granulibacter bethesdensis CGDNIH2 (part 4 of 6)
KEGG pathway gbh01100
Organism: Granulibacter bethesdensis CGDNIH2 (Prokaryotes > Bacteria > Alphaproteobacteria > Granulibacter)
Projected from a reference pathway through KEGG orthologs, so not all of it need apply to this organism.
Only part of this genome's gene assignments is listed here.

Ubiquinone biosynthesis, prokaryotes, chorismate (+ polyprenyl-PP) => ubiquinol (module M00117, partly present):
Step 7: 2-Methoxy-6-all-trans-polyprenyl-1,4-benzoquinol <=> 5-Methoxy-2-methyl-3-(all-trans-polyprenyl)benzene-1,4-diol. S-Adenosyl-L-methionine + 2-Methoxy-6-all-trans-polyprenyl-1,4-benzoquinol <=> S-Adenosyl-L-homocysteine + 5-Methoxy-2-methyl-3-(all-trans-polyprenyl)benzene-1,4-diol (R09737, EC 2.1.1.201). Catalysed by demethylmenaquinone methyltransferase / 2-methoxy-6-polyprenyl-1,4-benzoquinol methylase: GbCGDNIH2_0158.
Step 8: 5-Methoxy-2-methyl-3-(all-trans-polyprenyl)benzene-1,4-diol <=> 3-Demethylubiquinol. 5-Methoxy-2-methyl-3-(all-trans-polyprenyl)benzene-1,4-diol + Reduced acceptor + Oxygen <=> 3-Demethylubiquinol + Acceptor + H2O (R12067, EC 1.14.99.60). Catalysed by 3-demethoxyubiquinol 3-hydroxylase: GbCGDNIH2_0714.
Step 9: 3-Demethylubiquinol <=> Ubiquinol. S-Adenosyl-L-methionine + 3-Demethylubiquinol <=> S-Adenosyl-L-homocysteine + Ubiquinol (R12657, EC 2.1.1.64). Catalysed by 2-polyprenyl-6-hydroxyphenyl methylase / 3-demethylubiquinone-9 3-methyltransferase: GbCGDNIH2_0599.

Cobalamin biosynthesis, cobyrinate a,c-diamide => cobalamin (module M00122, partly present):
Step 1: Cob(II)yrinate a,c diamide <=> Adenosyl cobyrinate a,c diamide. 2 ATP + 2 Cob(II)yrinate a,c diamide + [Reduced NADPH---hemoprotein reductase] <=> 2 Triphosphate + 2 Adenosyl cobyrinate a,c diamide + [Oxidized NADPH---hemoprotein reductase] (R12184, EC 2.5.1.17). Catalysed by cob(I)alamin adenosyltransferase: GbCGDNIH2_0095; cob(I)alamin adenosyltransferase: GbCGDNIH2_0655, GbCGDNIH2_0656.
Step 2: Adenosyl cobyrinate a,c diamide <=> Adenosyl cobyrinate hexaamide. Adenosyl cobyrinate a,c diamide + 4 L-Glutamine + 4 ATP + 4 H2O <=> Adenosyl cobyrinate hexaamide + 4 L-Glutamate + 4 Orthophosphate + 4 ADP (R05225, EC 6.3.5.10). Catalysed by adenosylcobyric acid synthase: GbCGDNIH2_0654.
Step 3: Adenosyl cobyrinate hexaamide <=> Adenosyl cobinamide. ATP + Adenosyl cobyrinate hexaamide + (R)-1-Aminopropan-2-ol <=> ADP + Orthophosphate + Adenosyl cobinamide (R07302, EC 6.3.1.10). Catalysed by adenosylcobinamide-phosphate synthase: GbCGDNIH2_0653.
Step 4: Adenosyl cobinamide <=> Adenosyl cobinamide phosphate. Reaction R05221 or R06558.
- Alternative to steps 3-4: Adenosyl cobyrinate hexaamide <=> Adenosyl cobinamide phosphate. Adenosyl cobyrinate hexaamide + D-1-Aminopropan-2-ol O-phosphate + ATP <=> Adenosyl cobinamide phosphate + ADP + Orthophosphate (R06529, EC 6.3.1.10). Catalysed by adenosylcobinamide-phosphate synthase: GbCGDNIH2_0653.
Step 5: Adenosyl cobinamide phosphate <=> Adenosine-GDP-cobinamide. Reaction R05222.
Step 6: New starting compound: Dimethylbenzimidazole <=> N1-(5-Phospho-alpha-D-ribosyl)-5,6-dimethylbenzimidazole. Nicotinate D-ribonucleotide + Dimethylbenzimidazole <=> Nicotinate + N1-(5-Phospho-alpha-D-ribosyl)-5,6-dimethylbenzimidazole + H+ (R04148, EC 2.4.2.21). Catalysed by nicotinate-nucleotide--dimethylbenzimidazole phosphoribosyltransferase: GbCGDNIH2_0669.
Step 7: N1-(5-Phospho-alpha-D-ribosyl)-5,6-dimethylbenzimidazole <=> alpha-Ribazole. Reaction R04594.
Step 8: Adenosine-GDP-cobinamide + alpha-Ribazole <=> Cobamide coenzyme. Cobamide coenzyme + GMP <=> Adenosine-GDP-cobinamide + alpha-Ribazole (R05223, EC 2.7.8.26). Catalysed by adenosylcobinamide-GDP ribazoletransferase: GbCGDNIH2_0670.

Methylcitrate cycle (module M00982, partly present):
Step 1: Oxaloacetate + Propanoyl-CoA <=> 2-Methylcitrate. Reaction R00931.
Step 2: 2-Methylcitrate <=> 2-Methyl-trans-aconitate. Reaction R11263.
Step 3: 2-Methyl-trans-aconitate <=> (Z)-But-2-ene-1,2,3-tricarboxylate. Reaction R11264.
Step 4: (Z)-But-2-ene-1,2,3-tricarboxylate <=> (2S,3R)-3-Hydroxybutane-1,2,3-tricarboxylate. (2S,3R)-3-Hydroxybutane-1,2,3-tricarboxylate <=> (Z)-But-2-ene-1,2,3-tricarboxylate + H2O (R04425, EC 4.2.1.99). Catalysed by aconitate hydratase A / 2-methylisocitrate dehydratase: GbCGDNIH2_0404.
Step 5: (2S,3R)-3-Hydroxybutane-1,2,3-tricarboxylate <=> Succinate. (2S,3R)-3-Hydroxybutane-1,2,3-tricarboxylate <=> Pyruvate + Succinate (R00409, EC 4.1.3.30). Catalysed by isocitrate/methylisocitrate lyase: GbCGDNIH2_0486.
Step 6: Succinate <=> Fumarate. Reaction R02164 (GbCGDNIH2_2078, GbCGDNIH2_2077), as in step 5 of module M00011.
Step 7: Fumarate <=> (S)-Malate. Reaction R01082 (GbCGDNIH2_1807, GbCGDNIH2_1041), as in step 6 of module M00011.
Step 8: (S)-Malate <=> Oxaloacetate. Reaction R00342 (GbCGDNIH2_2071), as in step 7 of module M00346. Alternatively: Reaction R00361 (GbCGDNIH2_1044), as in step 7 of module M00011.

Thiamine biosynthesis, prokaryotes, AIR (+ DXP/tyrosine) => TMP/TPP (module M00127, partly present):
Step 1: Sulfur-carrier protein <=> Adenylyl-[sulfur-carrier protein]. Reaction R07459.
Step 2: Adenylyl-[sulfur-carrier protein] <=> Thiocarboxy-[sulfur-carrier protein]. Reaction R07461.
Step 3: New starting compound: L-Tyrosine <=> Iminoglycine. Reaction R10246.
Step 4: 1-Deoxy-D-xylulose 5-phosphate + Iminoglycine + Thiocarboxy-[sulfur-carrier protein] <=> 2-[(2R,5Z)-2-Carboxy-4-methylthiazol-5(2H)-ylidene]ethyl phosphate. 1-Deoxy-D-xylulose 5-phosphate + Iminoglycine + Thiocarboxy-[sulfur-carrier protein] <=> 2-[(2R,5Z)-2-Carboxy-4-methylthiazol-5(2H)-ylidene]ethyl phosphate + Sulfur-carrier protein + 2 H2O (R10247, EC 2.8.1.10). Catalysed by thiazole synthase: GbCGDNIH2_1960.
Step 5: 2-[(2R,5Z)-2-Carboxy-4-methylthiazol-5(2H)-ylidene]ethyl phosphate <=> 2-(2-Carboxy-4-methylthiazol-5-yl)ethyl phosphate. Reaction R09977.
Step 6: New starting compound: Aminoimidazole ribotide <=> 4-Amino-2-methyl-5-(phosphooxymethyl)pyrimidine. Aminoimidazole ribotide + S-Adenosyl-L-methionine <=> 4-Amino-2-methyl-5-(phosphooxymethyl)pyrimidine + 5'-Deoxyadenosine + L-Methionine + Formate + CO (R03472, EC 4.1.99.17). Catalysed by phosphomethylpyrimidine synthase: GbCGDNIH2_0108.
Step 7: 4-Amino-2-methyl-5-(phosphooxymethyl)pyrimidine <=> 4-Amino-5-hydroxymethyl-2-methylpyrimidine diphosphate. Reaction R04509 (GbCGDNIH2_1113), as in step 3 of module M00899.
Step 8: 4-Amino-5-hydroxymethyl-2-methylpyrimidine diphosphate + 2-(2-Carboxy-4-methylthiazol-5-yl)ethyl phosphate <=> Thiamin monophosphate. 4-Amino-5-hydroxymethyl-2-methylpyrimidine diphosphate + 2-(2-Carboxy-4-methylthiazol-5-yl)ethyl phosphate <=> Thiamin monophosphate + Diphosphate + CO2 (R10712, EC 2.5.1.3). Catalysed by thiamine-phosphate pyrophosphorylase: GbCGDNIH2_1089, GbCGDNIH2_2344.
Step 9: Thiamin monophosphate <=> Thiamin diphosphate. ATP + Thiamin monophosphate <=> ADP + Thiamin diphosphate (R00617, EC 2.7.4.16). Catalysed by thiamine-monophosphate kinase: GbCGDNIH2_1002.

Pyridoxal phosphate biosynthesis, erythrose-4P => pyridoxal-P (module M00124, partly present):
Step 1: D-Erythrose 4-phosphate <=> 4-Phospho-D-erythronate. Reaction R01825.
Step 2: 4-Phospho-D-erythronate <=> 2-Oxo-3-hydroxy-4-phosphobutanoate. Reaction R04210.
Step 3: 2-Oxo-3-hydroxy-4-phosphobutanoate <=> O-Phospho-4-hydroxy-L-threonine. O-Phospho-4-hydroxy-L-threonine + 2-Oxoglutarate <=> 2-Oxo-3-hydroxy-4-phosphobutanoate + L-Glutamate (R05085, EC 2.6.1.52). Catalysed by phosphoserine aminotransferase: GbCGDNIH2_0840.
Step 4: O-Phospho-4-hydroxy-L-threonine <=> 2-Amino-3-oxo-4-phosphonooxybutyrate. O-Phospho-4-hydroxy-L-threonine + NAD+ <=> 2-Amino-3-oxo-4-phosphonooxybutyrate + NADH + H+ (R05681, EC 1.1.1.262). Catalysed by 4-hydroxythreonine-4-phosphate dehydrogenase: GbCGDNIH2_2065.
Step 5: 2-Amino-3-oxo-4-phosphonooxybutyrate <=> 3-Amino-2-oxopropyl phosphate. 2-Amino-3-oxo-4-phosphonooxybutyrate <=> 3-Amino-2-oxopropyl phosphate + CO2 (R07406, EC 1.1.1.262). Catalysed by 4-hydroxythreonine-4-phosphate dehydrogenase: GbCGDNIH2_2065.
Step 6: 3-Amino-2-oxopropyl phosphate <=> Pyridoxine phosphate. 3-Amino-2-oxopropyl phosphate + 1-Deoxy-D-xylulose 5-phosphate <=> Pyridoxine phosphate + Orthophosphate + 2 H2O (R05838, EC 2.6.99.2). Catalysed by pyridoxine 5-phosphate synthase: GbCGDNIH2_2064.
Step 7: Pyridoxine phosphate <=> Pyridoxal phosphate. Pyridoxine phosphate + Oxygen <=> Hydrogen peroxide + Pyridoxal phosphate (R00278, EC 1.4.3.5). Catalysed by pyridoxamine 5'-phosphate oxidase: GbCGDNIH2_0226.

ADP-LDmanHep biosynthesis, sedoheptulose-7P => ADP-LDmanHep (module M00064, partly present):
Step 1: Sedoheptulose 7-phosphate <=> D-glycero-beta-D-manno-Heptose 7-phosphate (R05645, EC 5.3.1.28). Catalysed by D-sedoheptulose 7-phosphate isomerase: GbCGDNIH2_1536.
Step 2: D-glycero-beta-D-manno-Heptose 7-phosphate <=> D-glycero-beta-D-manno-Heptose 1,7-bisphosphate. ATP + D-glycero-beta-D-manno-Heptose 7-phosphate <=> ADP + D-glycero-beta-D-manno-Heptose 1,7-bisphosphate (R05646, EC 2.7.1.167). Catalysed by D-beta-D-heptose 7-phosphate kinase / D-beta-D-heptose 1-phosphate adenosyltransferase: GbCGDNIH2_0513.
Step 3: D-glycero-beta-D-manno-Heptose 1,7-bisphosphate <=> D-glycero-beta-D-manno-Heptose 1-phosphate. Reaction R05647.
Step 4: D-glycero-beta-D-manno-Heptose 1-phosphate <=> ADP-D-glycero-beta-D-manno-heptose. ATP + D-glycero-beta-D-manno-Heptose 1-phosphate <=> Diphosphate + ADP-D-glycero-beta-D-manno-heptose (R05644, EC 2.7.7.70). Catalysed by D-beta-D-heptose 7-phosphate kinase / D-beta-D-heptose 1-phosphate adenosyltransferase: GbCGDNIH2_0513.
Step 5: ADP-D-glycero-beta-D-manno-heptose <=> ADP-L-glycero-beta-D-manno-heptose (R05176, EC 5.1.3.20). Catalysed by ADP-L-glycero-D-manno-heptose 6-epimerase: GbCGDNIH2_1533.

Pantothenate biosynthesis, valine/L-aspartate => pantothenate (module M00119, partly present):
Step 1: L-Valine <=> 3-Methyl-2-oxobutanoic acid. Reaction R01214 (GbCGDNIH2_0739, GbCGDNIH2_0761), as in step 5 of module M00019.
Step 2: 3-Methyl-2-oxobutanoic acid <=> 2-Dehydropantoate. 5,10-Methylenetetrahydrofolate + 3-Methyl-2-oxobutanoic acid + H2O <=> Tetrahydrofolate + 2-Dehydropantoate (R01226, EC 2.1.2.11). Catalysed by 3-methyl-2-oxobutanoate hydroxymethyltransferase: GbCGDNIH2_1251.
Step 3: 2-Dehydropantoate <=> (R)-Pantoate. (R)-Pantoate + NADP+ <=> 2-Dehydropantoate + NADPH + H+ (R02472, EC 1.1.1.169). Catalysed by 2-dehydropantoate 2-reductase: GbCGDNIH2_0789.
Step 4: New starting compound: L-Aspartate <=> beta-Alanine. Reaction R00489.
Step 5: (R)-Pantoate + beta-Alanine <=> Pantothenate. ATP + (R)-Pantoate + beta-Alanine <=> AMP + Diphosphate + Pantothenate (R02473, EC 6.3.2.1). Catalysed by pantoate--beta-alanine ligase: GbCGDNIH2_0758.

Proline metabolism (module M00972, partly present):
Step 1: L-Ornithine <=> L-Glutamate 5-semialdehyde. L-Ornithine + 2-Oxoglutarate <=> L-Glutamate 5-semialdehyde + L-Glutamate (R00667, EC 2.6.1.13). Catalysed by ornithine--oxo-acid transaminase: GbCGDNIH2_1948.
Step 2: L-Glutamate 5-semialdehyde <=> (S)-1-Pyrroline-5-carboxylate. L-Glutamate 5-semialdehyde <=> (S)-1-Pyrroline-5-carboxylate + H2O (R03314). Non-enzymatic.
Step 3: (S)-1-Pyrroline-5-carboxylate <=> L-Proline. L-Proline + NAD+ <=> (S)-1-Pyrroline-5-carboxylate + NADH + H+ (R01248, EC 1.5.1.2). Catalysed by pyrroline-5-carboxylate reductase: GbCGDNIH2_2307. Alternatively: Reaction R01251 (GbCGDNIH2_2307), as in step 4 of module M00015.
Step 4: L-Proline <=> (S)-1-Pyrroline-5-carboxylate. Reaction R01253 (GbCGDNIH2_0110), as in step 1 of module M00970.

Methanofuran biosynthesis (module M00935, partly present):
Step 1: D-Glyceraldehyde 3-phosphate <=> (5-Formylfuran-3-yl)methyl phosphate. (5-Formylfuran-3-yl)methyl phosphate + Orthophosphate + 2 H2O <=> 2 D-Glyceraldehyde 3-phosphate (R10935, EC 4.2.3.153). Catalysed by (5-formylfuran-3-yl)methyl phosphate synthase: GbCGDNIH2_0762.
Step 2: (5-Formylfuran-3-yl)methyl phosphate <=> [5-(Aminomethyl)furan-3-yl]methyl phosphate. Reaction R11038.
Step 3: [5-(Aminomethyl)furan-3-yl]methyl phosphate <=> [5-(Aminomethyl)furan-3-yl]methyl diphosphate. [5-(Aminomethyl)furan-3-yl]methyl phosphate + ATP <=> [5-(Aminomethyl)furan-3-yl]methyl diphosphate + ADP (R11039, EC 2.7.4.31). Catalysed by 5-(aminomethyl)-3-furanmethanol phosphate kinase: GbCGDNIH2_0763.
Step 4: New starting compound: L-Tyrosine <=> Tyramine. L-Tyrosine <=> Tyramine + CO2 (R00736, EC 4.1.1.28). Catalysed by aromatic-L-amino-acid/L-tryptophan decarboxylase: GbCGDNIH2_0718.
Step 5: Tyramine <=> gamma-Glutamyltyramine. Reaction R10902.
Step 6: [5-(Aminomethyl)furan-3-yl]methyl diphosphate + gamma-Glutamyltyramine <=> (4-{4-[2-(gamma-L-Glutamylamino)ethyl]phenoxymethyl}furan-2-yl)methanamine. [5-(Aminomethyl)furan-3-yl]methyl diphosphate + gamma-Glutamyltyramine <=> (4-{4-[2-(gamma-L-Glutamylamino)ethyl]phenoxymethyl}furan-2-yl)methanamine + Diphosphate (R11040, EC 2.5.1.131). Catalysed by (4-(4-[2-(gamma-L-glutamylamino)ethyl]phenoxymethyl)furan-2-yl)methanamine synthase: GbCGDNIH2_0768.

CMP-KDO biosynthesis, ribulose-5P => CMP-KDO (module M00063, partly present):
Step 1: D-Ribulose 5-phosphate <=> D-Arabinose 5-phosphate. D-Arabinose 5-phosphate <=> D-Ribulose 5-phosphate (R01530, EC 5.3.1.13). Catalysed by arabinose-5-phosphate isomerase: GbCGDNIH2_0700.
Step 2: D-Arabinose 5-phosphate <=> 3-Deoxy-D-manno-octulosonate 8-phosphate. 3-Deoxy-D-manno-octulosonate 8-phosphate + Orthophosphate <=> Phosphoenolpyruvate + D-Arabinose 5-phosphate + H2O (R03254, EC 2.5.1.55). Catalysed by 2-dehydro-3-deoxyphosphooctonate aldolase (KDO 8-P synthase): GbCGDNIH2_0829.
Step 3: 3-Deoxy-D-manno-octulosonate 8-phosphate <=> 3-Deoxy-D-manno-octulosonate. Reaction R03350.
Step 4: 3-Deoxy-D-manno-octulosonate <=> CMP-3-deoxy-D-manno-octulosonate. CTP + 3-Deoxy-D-manno-octulosonate <=> Diphosphate + CMP-3-deoxy-D-manno-octulosonate (R03351, EC 2.7.7.38). Catalysed by 3-deoxy-manno-octulosonate cytidylyltransferase (CMP-KDO synthetase): GbCGDNIH2_1993.

Isoleucine biosynthesis, pyruvate => 2-oxobutanoate (module M00535, partly present):
Step 1: Pyruvate <=> (R)-2-Methylmalate. Reaction R07399.
Step 2: (R)-2-Methylmalate <=> 2-Methylmaleate. (R)-2-Methylmalate <=> 2-Methylmaleate + H2O (R03896, EC 4.2.1.35). Catalysed by 3-isopropylmalate/(R)-2-methylmalate dehydratase large subunit: GbCGDNIH2_1680; 3-isopropylmalate/(R)-2-methylmalate dehydratase small subunit: GbCGDNIH2_1679.
Step 3: 2-Methylmaleate <=> D-erythro-3-Methylmalate. 2-Methylmaleate + H2O <=> D-erythro-3-Methylmalate (R03898, EC 4.2.1.35). Catalysed by 3-isopropylmalate/(R)-2-methylmalate dehydratase large subunit: GbCGDNIH2_1680; 3-isopropylmalate/(R)-2-methylmalate dehydratase small subunit: GbCGDNIH2_1679.
Step 4: D-erythro-3-Methylmalate <=> 2-Oxobutanoate. 2-Oxobutanoate + CO2 + NADH + H+ <=> D-erythro-3-Methylmalate + NAD+ (R00994, EC 1.1.1.85). Catalysed by 3-isopropylmalate dehydrogenase: GbCGDNIH2_1678.

Glycine cleavage system (module M00621, partly present):
Step 1: Glycine + Lipoylprotein <=> [Protein]-S8-aminomethyldihydrolipoyllysine + CO2. Reaction R03425.
Step 2: [Protein]-S8-aminomethyldihydrolipoyllysine + Tetrahydrofolate <=> Dihydrolipoylprotein + 5,10-Methylenetetrahydrofolate + Ammonia (R04125, EC 2.1.2.10). Catalysed by glycine cleavage system T protein (aminomethyltransferase): GbCGDNIH2_1824, GbCGDNIH2_1826.
Step 3: Dihydrolipoylprotein <=> Lipoylprotein. Dihydrolipoylprotein + NAD+ <=> Lipoylprotein + NADH + H+ (R03815, EC 1.8.1.4). Catalysed by dihydrolipoyl dehydrogenase: GbCGDNIH2_1187, GbCGDNIH2_2066.
Step 4: From the substrate of step 2: Glycine + Tetrahydrofolate <=> Ammonia + 5,10-Methylenetetrahydrofolate. Glycine + Tetrahydrofolate + NAD+ <=> 5,10-Methylenetetrahydrofolate + Ammonia + CO2 + NADH + H+ (R01221, EC 1.4.1.27). Catalysed by dihydrolipoyl dehydrogenase: GbCGDNIH2_1187, GbCGDNIH2_2066; glycine cleavage system T protein (aminomethyltransferase): GbCGDNIH2_1824, GbCGDNIH2_1826.

Aerobactin biosynthesis, lysine => aerobactin (module M00918, partly present):
Step 1: L-Lysine <=> N6-Hydroxy-L-lysine. L-Lysine + Oxygen + NADPH + H+ <=> N6-Hydroxy-L-lysine + NADP+ + H2O (R00448, EC 1.14.13.59). Catalysed by lysine N6-hydroxylase: GbCGDNIH2_2375.
Step 2: N6-Hydroxy-L-lysine <=> N6-Acetyl-N6-hydroxy-L-lysine. Acetyl-CoA + N6-Hydroxy-L-lysine <=> CoA + N6-Acetyl-N6-hydroxy-L-lysine (R03168, EC 2.3.1.102). Catalysed by acetyl CoA:N6-hydroxylysine acetyl transferase: GbCGDNIH2_2377.
Step 3: N6-Acetyl-N6-hydroxy-L-lysine + Citrate <=> N2-Citryl-N6-acetyl-N6-hydroxy-L-lysine. Reaction R10090.
Step 4: N2-Citryl-N6-acetyl-N6-hydroxy-L-lysine <=> Aerobactin. N2-Citryl-N6-acetyl-N6-hydroxy-L-lysine + N6-Acetyl-N6-hydroxy-L-lysine + ATP <=> Aerobactin + AMP + Diphosphate (R10091, EC 6.3.2.39). Catalysed by aerobactin synthase: GbCGDNIH2_2376.

UDP-MurNAc biosynthesis, anhMurNAc => UDP-MurNAc (module M00996, partly present):
Step 1: 1,6-Anhydro-N-acetyl-beta-muramate <=> N-Acetylmuramic acid 6-phosphate. ATP + 1,6-Anhydro-N-acetyl-beta-muramate + H2O <=> ADP + N-Acetylmuramic acid 6-phosphate (R12755, EC 2.7.1.170). Catalysed by anhydro-N-acetylmuramic acid kinase: GbCGDNIH2_1947.
Step 2: N-Acetylmuramic acid 6-phosphate <=> N-Acetylmuramate. Reaction R11785.
Step 3: N-Acetylmuramate <=> N-Acetylmuramic acid alpha-1-phosphate. N-Acetylmuramate + ATP <=> N-Acetylmuramic acid alpha-1-phosphate + ADP (R11024, EC 2.7.1.221). Catalysed by N-acetylmuramate 1-kinase: GbCGDNIH2_2007.
Step 4: N-Acetylmuramic acid alpha-1-phosphate <=> UDP-N-acetylmuramate. N-Acetylmuramic acid alpha-1-phosphate + UTP <=> UDP-N-acetylmuramate + Diphosphate (R11025, EC 2.7.7.99). Catalysed by N-acetyl-alpha-D-muramate 1-phosphate uridylyltransferase: GbCGDNIH2_2008.

Serine biosynthesis, glycerate-3P => serine (module M00020, partly present):
Step 1: 3-Phospho-D-glycerate <=> 3-Phosphonooxypyruvate. Reaction R01513.
Step 2: 3-Phosphonooxypyruvate <=> O-Phospho-L-serine. O-Phospho-L-serine + 2-Oxoglutarate <=> 3-Phosphonooxypyruvate + L-Glutamate (R04173, EC 2.6.1.52). Catalysed by phosphoserine aminotransferase: GbCGDNIH2_0840.
Step 3: O-Phospho-L-serine <=> L-Serine. O-Phospho-L-serine + H2O <=> L-Serine + Orthophosphate (R00582, EC 3.1.3.3). Catalysed by phosphoserine phosphatase: GbCGDNIH2_1483.

C10-C20 isoprenoid biosynthesis, bacteria (module M00364, partly present):
Step 1: Dimethylallyl diphosphate + Isopentenyl diphosphate <=> Geranyl diphosphate. Dimethylallyl diphosphate + Isopentenyl diphosphate <=> Diphosphate + Geranyl diphosphate (R01658, EC 2.5.1.1). Catalysed by farnesyl diphosphate synthase: GbCGDNIH2_0220.
Step 2: Geranyl diphosphate + Isopentenyl diphosphate <=> trans,trans-Farnesyl diphosphate. Geranyl diphosphate + Isopentenyl diphosphate <=> Diphosphate + trans,trans-Farnesyl diphosphate (R02003, EC 2.5.1.10). Catalysed by farnesyl diphosphate synthase: GbCGDNIH2_0220.
Step 3: trans,trans-Farnesyl diphosphate + Isopentenyl diphosphate <=> Geranylgeranyl diphosphate. Reaction R02061.

Tyrosine biosynthesis, chorismate => arogenate => tyrosine (module M00040, partly present):
Step 1: Chorismate <=> Prephenate (R01715, EC 5.4.99.5). Catalysed by chorismate mutase / prephenate dehydratase: GbCGDNIH2_0141.
Step 2: Prephenate <=> L-Arogenate. Reaction R01731.
Step 3: L-Arogenate <=> L-Tyrosine. L-Arogenate + NAD+ <=> L-Tyrosine + CO2 + NADH + H+ (R00732, EC 1.3.1.43). Catalysed by cyclohexadieny/prephenate dehydrogenase: GbCGDNIH2_0139.

Galactose degradation, Leloir pathway, galactose => alpha-D-glucose-1P (module M00632, partly present):
Step 1: D-Galactose <=> alpha-D-Galactose (R10619, EC 5.1.3.3). Catalysed by aldose 1-epimerase: GbCGDNIH2_0796.
Step 2: alpha-D-Galactose <=> alpha-D-Galactose 1-phosphate. Reaction R01092.
Step 3: alpha-D-Galactose 1-phosphate + UDP-glucose <=> UDP-alpha-D-galactose + D-Glucose 1-phosphate. Reaction R00955.
Step 4: UDP-alpha-D-galactose <=> UDP-glucose. UDP-glucose <=> UDP-alpha-D-galactose (R00291, EC 5.1.3.2). Catalysed by UDP-glucose 4-epimerase: GbCGDNIH2_1626.

Further reactions:
- 3-Oxohexanoyl-CoA <=> Butanoyl-CoA + Acetyl-CoA. Acetyl-CoA + Butanoyl-CoA <=> CoA + 3-Oxohexanoyl-CoA (R01177, EC 2.3.1.9). Catalysed by acetyl-CoA C-acetyltransferase: GbCGDNIH2_0447.
- Acetoacetyl-CoA <=> Acetyl-CoA. 2 Acetyl-CoA <=> CoA + Acetoacetyl-CoA (R00238, EC 2.3.1.9). Catalysed by acetyl-CoA C-acetyltransferase: GbCGDNIH2_0447.
- 3-Oxopropanoate <=> 3-Hydroxypropanoate. 3-Hydroxypropanoate + NADP+ <=> 3-Oxopropanoate + NADPH + H+ (R09289, EC 1.1.1.-). Catalysed by 3-hydroxypropanoate dehydrogenase: GbCGDNIH2_2361; 3-hydroxy acid dehydrogenase / malonic semialdehyde reductase: GbCGDNIH2_1742.
- Propanoyl-CoA <=> L-erythro-3-Methylmalyl-CoA. Propanoyl-CoA + Glyoxylate <=> L-erythro-3-Methylmalyl-CoA (R00934, EC 4.1.3.24). Catalysed by malyl-CoA/(S)-citramalyl-CoA lyase: GbCGDNIH2_0055.
- (3S)-Citramalyl-CoA <=> Acetyl-CoA + Pyruvate (R00237, EC 4.1.3.25). Catalysed by malyl-CoA/(S)-citramalyl-CoA lyase: GbCGDNIH2_0055.
- Pyruvate <=> Phosphoenolpyruvate. ATP + Pyruvate + Orthophosphate <=> AMP + Phosphoenolpyruvate + Diphosphate (R00206, EC 2.7.9.1). Catalysed by pyruvate, orthophosphate dikinase: GbCGDNIH2_2098.
- Acetoacetyl-CoA <=> (R)-3-Hydroxybutanoyl-CoA. (R)-3-Hydroxybutanoyl-CoA + NADP+ <=> Acetoacetyl-CoA + NADPH + H+ (R01977, EC 1.1.1.36). Catalysed by acetoacetyl-CoA reductase: GbCGDNIH2_0449.
- 2-Oxoglutarate <=> L-Glutamate. L-Glutamate + NADP+ + H2O <=> 2-Oxoglutarate + Ammonia + NADPH + H+ (R00248, EC 1.4.1.13). Catalysed by glutamate synthase (NADPH) large chain: GbCGDNIH2_0704; glutamate synthase (NADPH) small chain: GbCGDNIH2_0703.
- 6-(Hydroxymethyl)-7,8-dihydropterin <=> 6-Hydroxymethyl-7,8-dihydropterin diphosphate. ATP + 6-(Hydroxymethyl)-7,8-dihydropterin <=> AMP + 6-Hydroxymethyl-7,8-dihydropterin diphosphate (R03503, EC 2.7.6.3). Catalysed by 2-amino-4-hydroxy-6-hydroxymethyldihydropteridine diphosphokinase: GbCGDNIH2_0987.
- 6-(Hydroxymethyl)-7,8-dihydropterin <=> Dihydropteroate. 6-(Hydroxymethyl)-7,8-dihydropterin + 4-Aminobenzoate <=> Dihydropteroate + H2O (R03066, EC 2.5.1.15). Catalysed by dihydropteroate synthase: GbCGDNIH2_1111.
- 6-Hydroxymethyl-7,8-dihydropterin diphosphate <=> Dihydropteroate. 6-Hydroxymethyl-7,8-dihydropterin diphosphate + 4-Aminobenzoate <=> Diphosphate + Dihydropteroate (R03067, EC 2.5.1.15). Catalysed by dihydropteroate synthase: GbCGDNIH2_1111.
- Dihydropteroate <=> Dihydrofolate. ATP + Dihydropteroate + L-Glutamate <=> ADP + Orthophosphate + Dihydrofolate (R02237, EC 6.3.2.12, 6.3.2.17). Catalysed by dihydrofolate synthase / folylpolyglutamate synthase: GbCGDNIH2_2012.
- Geranylgeranyl diphosphate <=> Prephytoene diphosphate. 2 Geranylgeranyl diphosphate <=> Diphosphate + Prephytoene diphosphate (R02065, EC 2.5.1.32). Catalysed by 15-cis-phytoene synthase: GbCGDNIH2_0955.
- Prephytoene diphosphate <=> 15-cis-Phytoene. Prephytoene diphosphate <=> Diphosphate + 15-cis-Phytoene (R04218, EC 2.5.1.32). Catalysed by 15-cis-phytoene synthase: GbCGDNIH2_0955.
- 5-Oxopentanoate <=> Glutarate. 5-Oxopentanoate + NAD+ + H2O <=> Glutarate + NADH + H+ (R02401, EC 1.2.1.20). Catalysed by succinate-semialdehyde dehydrogenase / glutarate-semialdehyde dehydrogenase: GbCGDNIH2_1537.
- 2-Phosphoglycolate <=> Glycolate. 2-Phosphoglycolate + H2O <=> Glycolate + Orthophosphate (R01334, EC 3.1.3.18). Catalysed by phosphoglycolate phosphatase: GbCGDNIH2_1122, GbCGDNIH2_1240.
- Glycolate + Oxygen <=> Glyoxylate + Hydrogen peroxide (R00475, EC 1.1.3.15). Catalysed by glycolate dehydrogenase FAD-linked subunit: GbCGDNIH2_1230; glycolate dehydrogenase FAD-binding subunit: GbCGDNIH2_1229; glycolate dehydrogenase iron-sulfur subunit: GbCGDNIH2_0886.
- Glyoxylate + L-Glutamate <=> 2-Oxoglutarate + Glycine. Glycine + 2-Oxoglutarate <=> Glyoxylate + L-Glutamate (R00372, EC 2.6.1.44). Catalysed by alanine-glyoxylate transaminase / serine-glyoxylate transaminase / serine-pyruvate transaminase: GbCGDNIH2_0048.
- Glyoxylate <=> Glycine. L-Alanine + Glyoxylate <=> Pyruvate + Glycine (R00369, EC 2.6.1.44). Catalysed by alanine-glyoxylate transaminase / serine-glyoxylate transaminase / serine-pyruvate transaminase: GbCGDNIH2_0048.
- Guanosine <=> alpha-D-Ribose 1-phosphate. Guanosine + Orthophosphate <=> Guanine + alpha-D-Ribose 1-phosphate (R02147, EC 2.4.2.1). Catalysed by purine-nucleoside/S-methyl-5'-thioadenosine phosphorylase / adenosine deaminase: GbCGDNIH2_2312.
- D-Ribulose 1-phosphate <=> Glycerone phosphate. D-Ribulose 1-phosphate <=> Glycerone phosphate + Glycolaldehyde (R12696, EC 4.1.2.17). Catalysed by L-fuculose-phosphate aldolase: GbCGDNIH2_2157.
- GTP <=> 2,5-Diamino-6-(5-phospho-D-ribosylamino)pyrimidin-4(3H)-one. GTP + 4 H2O <=> Formate + 2,5-Diamino-6-(5-phospho-D-ribosylamino)pyrimidin-4(3H)-one + 2 Orthophosphate (R00425, EC 3.5.4.25). Catalysed by 3,4-dihydroxy 2-butanone 4-phosphate synthase / GTP cyclohydrolase II: GbCGDNIH2_1005.
- 2,5-Diamino-6-(5-phospho-D-ribosylamino)pyrimidin-4(3H)-one <=> 5-Amino-6-(5'-phosphoribosylamino)uracil. 2,5-Diamino-6-(5-phospho-D-ribosylamino)pyrimidin-4(3H)-one + H2O <=> 5-Amino-6-(5'-phosphoribosylamino)uracil + Ammonia (R03459, EC 3.5.4.26). Catalysed by diaminohydroxyphosphoribosylaminopyrimidine deaminase / 5-amino-6-(5-phosphoribosylamino)uracil reductase: GbCGDNIH2_5093.
- 5-Amino-6-(5'-phosphoribosylamino)uracil <=> 5-Amino-6-(5'-phospho-D-ribitylamino)uracil. 5-Amino-6-(5'-phospho-D-ribitylamino)uracil + NADP+ <=> 5-Amino-6-(5'-phosphoribosylamino)uracil + NADPH + H+ (R03458, EC 1.1.1.193). Catalysed by diaminohydroxyphosphoribosylaminopyrimidine deaminase / 5-amino-6-(5-phosphoribosylamino)uracil reductase: GbCGDNIH2_5093.
- D-Ribulose 5-phosphate <=> L-3,4-Dihydroxybutan-2-one 4-phosphate. D-Ribulose 5-phosphate <=> L-3,4-Dihydroxybutan-2-one 4-phosphate + Formate (R07281, EC 4.1.99.12). Catalysed by 3,4-dihydroxy 2-butanone 4-phosphate synthase / GTP cyclohydrolase II: GbCGDNIH2_1005.
- 5-Amino-6-(1-D-ribitylamino)uracil + L-3,4-Dihydroxybutan-2-one 4-phosphate <=> 6,7-Dimethyl-8-(D-ribityl)lumazine. 5-Amino-6-(1-D-ribitylamino)uracil + L-3,4-Dihydroxybutan-2-one 4-phosphate <=> 6,7-Dimethyl-8-(D-ribityl)lumazine + 2 H2O + Orthophosphate (R04457, EC 2.5.1.78). Catalysed by 6,7-dimethyl-8-ribityllumazine synthase: GbCGDNIH2_1004.
- Riboflavin <=> FMN. ATP + Riboflavin <=> ADP + FMN (R00549, EC 2.7.1.26). Catalysed by riboflavin kinase / FMN adenylyltransferase: GbCGDNIH2_0467.
- FMN <=> FAD. ATP + FMN <=> Diphosphate + FAD (R00161, EC 2.7.7.2). Catalysed by riboflavin kinase / FMN adenylyltransferase: GbCGDNIH2_0467.
- Demethylmenaquinol <=> Menaquinol. Demethylmenaquinol + S-Adenosyl-L-methionine <=> Menaquinol + S-Adenosyl-L-homocysteine (R09736, EC 2.1.1.163). Catalysed by demethylmenaquinone methyltransferase / 2-methoxy-6-polyprenyl-1,4-benzoquinol methylase: GbCGDNIH2_0158.
- (3S)-3-Hydroxyadipyl-CoA <=> 3-Oxoadipyl-CoA. (3S)-3-Hydroxyadipyl-CoA + NAD+ <=> 3-Oxoadipyl-CoA + NADH + H+ (R06941, EC 1.1.1.157). Catalysed by 3-hydroxybutyryl-CoA dehydrogenase: GbCGDNIH2_2092.
- Coproporphyrin III <=> Fe-coproporphyrin III. Fe-coproporphyrin III + 2 H+ <=> Coproporphyrin III + Fe2+ (R11329, EC 4.99.1.9). Catalysed by protoporphyrin/coproporphyrin ferrochelatase: GbCGDNIH2_2434.
- L-Leucine <=> 4-Methyl-2-oxopentanoate. L-Leucine + 2-Oxoglutarate <=> 4-Methyl-2-oxopentanoate + L-Glutamate (R01090, EC 2.6.1.42). Catalysed by branched-chain amino acid aminotransferase: GbCGDNIH2_0739, GbCGDNIH2_0761.
- Oxaloacetate <=> L-Aspartate. L-Aspartate + 2-Oxoglutarate <=> Oxaloacetate + L-Glutamate (R00355, EC 2.6.1.1). Catalysed by aspartate aminotransferase: GbCGDNIH2_0715, GbCGDNIH2_0716.
- CO2 <=> Formylmethanofuran. Formylmethanofuran + 2 Oxidized ferredoxin + H2O <=> Methanofuran + 2 Reduced ferredoxin + CO2 + 2 H+ (R03015, EC 1.2.7.12). Catalysed by formylmethanofuran dehydrogenase subunit A: GbCGDNIH2_0779; formylmethanofuran dehydrogenase subunit B: GbCGDNIH2_0778; formylmethanofuran dehydrogenase subunit C: GbCGDNIH2_0781.
- Formylmethanofuran <=> 5-Formyl-5,6,7,8-tetrahydromethanopterin. Formylmethanofuran + 5,6,7,8-Tetrahydromethanopterin <=> Methanofuran + 5-Formyl-5,6,7,8-tetrahydromethanopterin (R03390, EC 2.3.1.101). Catalysed by formylmethanofuran--tetrahydromethanopterin N-formyltransferase: GbCGDNIH2_0780.
- 5-Formyl-5,6,7,8-tetrahydromethanopterin <=> 5,10-Methenyltetrahydromethanopterin. 5,10-Methenyltetrahydromethanopterin + H2O <=> 5-Formyl-5,6,7,8-tetrahydromethanopterin + H+ (R03464, EC 3.5.4.27). Catalysed by methenyltetrahydromethanopterin cyclohydrolase: GbCGDNIH2_0773.
- Glycine <=> 5-Aminolevulinate. Succinyl-CoA + Glycine <=> 5-Aminolevulinate + CoA + CO2 (R00830, EC 2.3.1.37). Catalysed by 5-aminolevulinate synthase: GbCGDNIH2_0308.
- Sirohydrochlorin <=> Siroheme. Siroheme + 2 H+ <=> Fe2+ + Sirohydrochlorin (R02864, EC 4.99.1.4). Catalysed by uroporphyrin-III C-methyltransferase / precorrin-2 dehydrogenase / sirohydrochlorin ferrochelatase: GbCGDNIH2_0735.
- Anthraniloyl-CoA <=> 2-Methylquinolin-4-ol. Anthraniloyl-CoA + 2 Malonyl-CoA <=> 2-Methylquinolin-4-ol + 3 CO2 + 3 CoA (R12049, EC 2.3.1.-). Catalysed by acyl carrier protein: GbCGDNIH2_0494.
- Indoleglycerol phosphate <=> Indole. Indoleglycerol phosphate <=> Indole + D-Glyceraldehyde 3-phosphate (R02340, EC 4.2.1.20). Catalysed by tryptophan synthase alpha chain: GbCGDNIH2_2014; tryptophan synthase beta chain: GbCGDNIH2_2015.
- Acetate <=> Acetyl-CoA. ATP + Acetate + CoA <=> AMP + Diphosphate + Acetyl-CoA (R00235, EC 6.2.1.1). Catalysed by acetyl-CoA synthetase: GbCGDNIH2_0265.
- D-Glucose 1-phosphate <=> UDP-glucose. UTP + D-Glucose 1-phosphate <=> Diphosphate + UDP-glucose (R00289, EC 2.7.7.9). Catalysed by UTP--glucose-1-phosphate uridylyltransferase: GbCGDNIH2_0589.
- 5,10-Methylenetetrahydrofolate <=> 5-Methyltetrahydrofolate. 5-Methyltetrahydrofolate + NAD+ <=> 5,10-Methylenetetrahydrofolate + NADH + H+ (R07168, EC 1.5.1.54). Catalysed by methylenetetrahydrofolate reductase (NADH): GbCGDNIH2_0206.
- Adenosine <=> Inosine. Adenosine + H2O <=> Inosine + Ammonia (R01560, EC 3.5.4.4). Catalysed by purine-nucleoside/S-methyl-5'-thioadenosine phosphorylase / adenosine deaminase: GbCGDNIH2_2312.
- Inosine <=> Hypoxanthine. Inosine + Orthophosphate <=> Hypoxanthine + alpha-D-Ribose 1-phosphate (R01863, EC 2.4.2.1). Catalysed by purine-nucleoside/S-methyl-5'-thioadenosine phosphorylase / adenosine deaminase: GbCGDNIH2_2312.
- L-Tryptophan <=> Tryptamine. L-Tryptophan <=> Tryptamine + CO2 (R00685, EC 4.1.1.105, 4.1.1.28). Catalysed by aromatic-L-amino-acid/L-tryptophan decarboxylase: GbCGDNIH2_0718.
- 3-Ureidopropionate <=> beta-Alanine. 3-Ureidopropionate + H2O <=> beta-Alanine + CO2 + Ammonia (R00905, EC 3.5.1.6). Catalysed by beta-ureidopropionase / N-carbamoyl-L-amino-acid hydrolase: GbCGDNIH2_0310.
- (R)-3-Ureidoisobutyrate <=> (R)-3-Amino-2-methylpropanoate. (R)-3-Ureidoisobutyrate + H2O <=> (R)-3-Amino-2-methylpropanoate + CO2 + Ammonia (R04666, EC 3.5.1.6). Catalysed by beta-ureidopropionase / N-carbamoyl-L-amino-acid hydrolase: GbCGDNIH2_0310.
- 5-Hydroxyisourate <=> 5-Hydroxy-2-oxo-4-ureido-2,5-dihydro-1H-imidazole-5-carboxylate. 5-Hydroxyisourate + H2O <=> 5-Hydroxy-2-oxo-4-ureido-2,5-dihydro-1H-imidazole-5-carboxylate (R06601, EC 3.5.2.17). Catalysed by 5-hydroxyisourate hydrolase: GbCGDNIH2_1243.
- 5-Hydroxy-2-oxo-4-ureido-2,5-dihydro-1H-imidazole-5-carboxylate <=> (S)-Allantoin. 5-Hydroxy-2-oxo-4-ureido-2,5-dihydro-1H-imidazole-5-carboxylate <=> (S)-Allantoin + CO2 (R06604, EC 4.1.1.97). Catalysed by 2-oxo-4-hydroxy-4-carboxy-5-ureidoimidazoline decarboxylase: GbCGDNIH2_1242.
- (S)-Allantoin <=> Allantoate. (S)-Allantoin + H2O <=> Allantoate (R02425, EC 3.5.2.5). Catalysed by allantoinase: GbCGDNIH2_0418.
- L-Threonine <=> 2-Oxobutanoate. L-Threonine <=> 2-Oxobutanoate + Ammonia (R00996, EC 4.3.1.19). Catalysed by threonine dehydratase: GbCGDNIH2_2290.
- 7,8-Dihydroneopterin 3'-triphosphate <=> 6-Pyruvoyltetrahydropterin. 7,8-Dihydroneopterin 3'-triphosphate <=> 6-Pyruvoyltetrahydropterin + Triphosphate (R04286, EC 4.2.3.12). Catalysed by 6-pyruvoyltetrahydropterin/6-carboxytetrahydropterin synthase: GbCGDNIH2_2304.
- (2R)-3-Sulfolactate <=> 3-Sulfopyruvate. (2R)-3-Sulfolactate + NAD+ <=> 3-Sulfopyruvate + NADH + H+ (R07136, EC 1.1.1.37). Catalysed by malate dehydrogenase: GbCGDNIH2_2071.
- L-Tyrosine <=> 3-(4-Hydroxyphenyl)pyruvate. L-Tyrosine + 2-Oxoglutarate <=> 3-(4-Hydroxyphenyl)pyruvate + L-Glutamate (R00734, EC 2.6.1.1, 2.6.1.9). Catalysed by aspartate aminotransferase: GbCGDNIH2_0715, GbCGDNIH2_0716; histidinol-phosphate aminotransferase: GbCGDNIH2_0140.
- Palmitoyl-CoA <=> 3-Dehydrosphinganine. Palmitoyl-CoA + L-Serine <=> 3-Dehydrosphinganine + CoA + CO2 (R01281, EC 2.3.1.50). Catalysed by serine palmitoyltransferase: GbCGDNIH2_0239.
